Fatty acid biosynthesis in an organism or community that the file does not name
Subsystem of Eubacterium_SEED_model (itsamit/BovineGut), a genome-scale metabolic model of an organism or community that the file does not name. It holds 39 reactions and 11 genes.
The model file names no subsystems; reactions are grouped by the subsystem or pathway that their identifiers have in BiGG, VMH, KEGG or MetaCyc, so a group may be only a fragment of its pathway.

1. Palmitate:CoA ligase (AMP-forming) (rxn00947_c0), EC 6.2.1.3
   ATP + CoA + Palmitate → PPi + AMP + H+ + Palmitoyl-CoA  (cytosol_0)
   Genes: fig|6666666.1032887.peg.946 or fig|6666666.1032887.peg.417 or fig|6666666.1032887.peg.2932 or fig|6666666.1032887.peg.2685 or fig|6666666.1032887.peg.2211 or fig|6666666.1032887.peg.1864 or fig|6666666.1032887.peg.3897

2. Acyl carrier protein acetyltransferase (rxn05458_c0)
   CoA + H+ + hexadecanoyl-acp ⇌ Palmitoyl-CoA + ACP  (cytosol_0)
   Genes: fig|6666666.1032887.peg.3208

3. Malonyl CoA acyl carrier protein S malonyltransferase (rxn05465_c0), EC 2.3.1.39, 2.3.1.85, 2.3.1.86
   H+ + Malonyl-CoA + ACP ⇌ CoA + Malonyl-acyl-carrierprotein-  (cytosol_0)
   Genes: fig|6666666.1032887.peg.3208

4. butyryl acyl carrier protein malonyl acyl carrier protein C acyltransferase decarboxylating (rxn05346_c0), EC 2.3.1.179, 2.3.1.180, 2.3.1.41
   Butyryl-ACP + Malonyl-acyl-carrierprotein- → CO2 + 3-Oxohexanoyl-[acp] + ACP  (cytosol_0)
   Genes: (fig|6666666.1032887.peg.3210) and (fig|6666666.1032887.peg.3206)

5. (3R)-3-Hydroxyhexanoyl-[acyl-carrier-protein]:NADP+ oxidoreductase (rxn05337_c0), EC 1.1.1.100, 2.3.1.85, 2.3.1.86
   NADP + D-3-Hydroxyhexanoyl-[acp] ⇌ NADPH + 3-Oxohexanoyl-[acp]  (cytosol_0)

6. acetyl-CoA:[acyl-carrier-protein] S-acetyltransferase (rxn05349_c0), EC 2.3.1.179, 2.3.1.180, 2.3.1.38
   Acetyl-CoA + ACP ⇌ CoA + Acetyl-ACP  (cytosol_0)
   Genes: (fig|6666666.1032887.peg.3206) and (fig|6666666.1032887.peg.3210)

7. Acyl acyl carrier protein malonyl acyl carrier protein C acyltransferase decarboxylating (rxn05347_c0), EC 2.3.1.179, 2.3.1.180, 2.3.1.41
   Malonyl-acyl-carrierprotein- + Acetyl-ACP → CO2 + Acetoacetyl-ACP + ACP  (cytosol_0)
   Genes: (fig|6666666.1032887.peg.3210) and (fig|6666666.1032887.peg.3206)

8. (3R)-3-Hydroxybutanoyl-[acyl-carrier protein]:NADP+ oxidoreductase (rxn05339_c0), EC 1.1.1.100, 2.3.1.85, 2.3.1.86
   NADP + (R)-3-Hydroxybutanoyl-[acyl-carrier protein] ⇌ NADPH + Acetoacetyl-ACP  (cytosol_0)

9. rxn11700 (rxn11700_c0), EC 3.1.2.14
   Stearoyl-[acyl-carrier protein] + H2O ⇌ H+ + ocdca + ACP  (cytosol_0)

10. hexanoyl acyl carrier protein malonyl acyl carrier protein C acyltransferase decarboxylating (rxn05350_c0), EC 2.3.1.179, 2.3.1.180, 2.3.1.41
   H+ + Hexanoyl-ACP + Malonyl-acyl-carrierprotein- → CO2 + 3-oxooctanoyl-acp + ACP  (cytosol_0)
   Genes: (fig|6666666.1032887.peg.3206) and (fig|6666666.1032887.peg.3210)

11. (3R)-3-Hydroxyoctanoyl-[acyl-carrier-protein]:NADP+ oxidoreductase (rxn05341_c0), EC 1.1.1.100, 2.3.1.85, 2.3.1.86
   NADP + (R)-3-Hydroxyoctanoyl-[acyl-carrier protein] ⇌ NADPH + H+ + 3-oxooctanoyl-acp  (cytosol_0)

12. Decanoyl acyl carrier protein malonyl acyl carrier protein C acyltransferase decarboxylating (rxn05348_c0), EC 2.3.1.179, 2.3.1.180, 2.3.1.41
   Decanoyl-ACP + Malonyl-acyl-carrierprotein- → CO2 + 3-oxododecanoyl-acp + ACP  (cytosol_0)
   Genes: (fig|6666666.1032887.peg.3206) and (fig|6666666.1032887.peg.3210)

13. (3R)-3-Hydroxydodecanoyl-[acyl-carrier-protein]:NADP+ oxidoreductase (rxn05340_c0), EC 1.1.1.100, 2.3.1.85, 2.3.1.86
   NADP + D-3-Hydroxydodecanoyl-[acp] ⇌ NADPH + 3-oxododecanoyl-acp  (cytosol_0)

14. dodecanoyl acyl carrier protein malonyl acyl carrier protein C acyltransferase decarboxylating (rxn05345_c0), EC 2.3.1.179, 2.3.1.180, 2.3.1.41
   Dodecanoyl-ACP + Malonyl-acyl-carrierprotein- → CO2 + 3-oxotetradecanoyl-acp + ACP  (cytosol_0)
   Genes: (fig|6666666.1032887.peg.3206) and (fig|6666666.1032887.peg.3210)

15. (3R)-3-Hydroxytetradecanoyl-[acyl-carrier-protein]:NADP+ oxidoreductase (rxn05342_c0), EC 1.1.1.100, 2.3.1.85, 2.3.1.86
   NADP + HMA ⇌ NADPH + 3-oxotetradecanoyl-acp  (cytosol_0)

16. Tetradecanoyl acyl carrier protein malonyl acyl carrier protein C acyltransferase decarboxylating (rxn05344_c0), EC 2.3.1.179, 2.3.1.180, 2.3.1.41
   Myristoyl-ACP + Malonyl-acyl-carrierprotein- → CO2 + 3-oxohexadecanoyl-acp + ACP  (cytosol_0)
   Genes: (fig|6666666.1032887.peg.3206) and (fig|6666666.1032887.peg.3210)

17. (3R)-3-Hydroxypalmitoyl-[acyl-carrier-protein]:NADP+ oxidoreductase (rxn05336_c0), EC 1.1.1.100, 2.3.1.85, 2.3.1.86
   NADP + 2 H+ + R-3-hydroxypalmitoyl-acyl-carrierprotein- ⇌ NADPH + 3-oxohexadecanoyl-acp  (cytosol_0)

18. Octanoyl acyl carrier protein malonyl acyl carrier protein C acyltransferase decarboxylating (rxn05343_c0), EC 2.3.1.179, 2.3.1.180, 2.3.1.41
   Octanoyl-ACP + Malonyl-acyl-carrierprotein- → CO2 + 3-oxodecanoyl-acp + ACP  (cytosol_0)
   Genes: (fig|6666666.1032887.peg.3210) and (fig|6666666.1032887.peg.3206)

19. (3R)-3-Hydroxydecanoyl-[acyl-carrier-protein]:NADP+ oxidoreductase (rxn05338_c0), EC 1.1.1.100, 2.3.1.85, 2.3.1.86
   NADPH + H+ + 3-oxodecanoyl-acp → NADP + (R)-3-Hydroxydecanoyl-[acyl-carrier protein]  (cytosol_0)

20. (3R)-3-Hydroxybutanoyl-[acyl-carrier-protein] hydro-lyase (rxn05333_c0), EC 2.3.1.85, 2.3.1.86, 4.2.1.58
   (R)-3-Hydroxydecanoyl-[acyl-carrier protein] ⇌ H2O + H+ + (2E)-Decenoyl-[acp]  (cytosol_0)

21. Decanoyl-[acyl-carrier protein]:malonyl-CoA C-acyltransferase(decarboxylating, oxoacyl- and enoyl-reducing) (rxn05327_c0), EC 1.3.1.9, 2.3.1.86
   (2E)-Decenoyl-[acp] + NADH + 2 H+ → NAD + Decanoyl-ACP  (cytosol_0)

22. 3oxoacyl-acp synthase (c18:0) (rxn07576_c0), EC 2.3.1.-, 2.3.1.179, 2.3.1.41
   H+ + hexadecanoyl-acp + Malonyl-acyl-carrierprotein- → CO2 + ACP + 3-Oxostearoyl-[acp]  (cytosol_0)

23. 3oxoacyl-acp reductase (c18:0) (rxn07577_c0), EC 1.1.1.100
   3-Oxostearoyl-[acp] + NADPH + H+ ⇌ NADP + 3-Hydroxystearoyl-[acp]  (cytosol_0)

24. 3hydroxyacyl-acp dehydratase (c18:0) (rxn07578_c0), EC 4.2.1.-
   3-Hydroxystearoyl-[acp] ⇌ H2O + (2E)-Octadecenoyl-[acp]  (cytosol_0)

25. rxn07579 (rxn07579_c0), EC 1.3.1.-, 1.3.1.9
   (2E)-Octadecenoyl-[acp] + NADH + H+ → NAD + Stearoyl-[acyl-carrier protein]  (cytosol_0)

26. FabH (rxn08766_c0), EC 2.3.1.180
   Acetyl-CoA + Malonyl-acyl-carrierprotein- → CoA + CO2 + Acetoacetyl-ACP  (cytosol_0)

27. Acetyl-CoA:carbon-dioxide ligase (ADP-forming) (rxn00533_c0), EC 6.4.1.2
   ATP + Acetyl-CoA + H2CO3 ⇌ ADP + Phosphate + H+ + Malonyl-CoA  (cytosol_0)
   Genes: fig|6666666.1032887.peg.2332

28. (3R)-3-Hydroxypalmitoyl-[acyl-carrier-protein] hydro-lyase (rxn05332_c0), EC 2.3.1.85, 2.3.1.86, 4.2.1.61
   R-3-hydroxypalmitoyl-acyl-carrierprotein- + 2 H+ ⇌ H2O + (2E)-Hexadecenoyl-[acp]  (cytosol_0)

29. Hexadecanoyl-[acyl-carrier protein]:malonyl-CoA C-acyltransferase(decarboxylating, oxoacyl- and enoyl-reducing) (rxn05328_c0), EC 1.3.1.9, 2.3.1.86
   (2E)-Hexadecenoyl-[acp] + NADH + H+ → NAD + hexadecanoyl-acp  (cytosol_0)

30. (3R)-3-Hydroxypalmitoyl-[acyl-carrier-protein] hydro-lyase (rxn05335_c0), EC 2.3.1.85, 2.3.1.86, 4.2.1.59
   HMA ⇌ H2O + (2E)-Tetradecenoyl-[acp]  (cytosol_0)

31. Tetradecanoyl-[acyl-carrier protein]:malonyl-CoA C-acyltransferase(decarboxylating, oxoacyl- and enoyl-reducing) (rxn05323_c0), EC 1.3.1.9, 2.3.1.86
   (2E)-Tetradecenoyl-[acp] + NADH + 2 H+ → NAD + Myristoyl-ACP  (cytosol_0)

32. (3R)-3-Hydroxybutanoyl-[acyl-carrier-protein] hydro-lyase (rxn05331_c0), EC 2.3.1.85, 2.3.1.86, 4.2.1.58
   D-3-Hydroxydodecanoyl-[acp] ⇌ H2O + (2E)-Dodecenoyl-[acp]  (cytosol_0)

33. Dodecanoyl-[acyl-carrier protein]:malonyl-CoA C-acyltransferase(decarboxylating, oxoacyl- and enoyl-reducing) (rxn05324_c0), EC 1.3.1.9, 2.3.1.86
   (2E)-Dodecenoyl-[acp] + NADH + 2 H+ → NAD + Dodecanoyl-ACP  (cytosol_0)

34. (3R)-3-Hydroxybutanoyl-[acyl-carrier-protein] hydro-lyase (rxn05334_c0), EC 2.3.1.85, 2.3.1.86, 4.2.1.58
   (R)-3-Hydroxyoctanoyl-[acyl-carrier protein] ⇌ H2O + (2E)-Octenoyl-[acp]  (cytosol_0)

35. Octanoyl-[acyl-carrier protein]:malonyl-CoA C-acyltransferase(decarboxylating, oxoacyl- and enoyl-reducing) (rxn05325_c0), EC 1.3.1.9, 2.3.1.86
   (2E)-Octenoyl-[acp] + NADH + H+ → NAD + Octanoyl-ACP  (cytosol_0)

36. (3R)-3-Hydroxybutanoyl-[acyl-carrier-protein] hydro-lyase (rxn05330_c0), EC 2.3.1.85, 2.3.1.86, 4.2.1.58
   D-3-Hydroxyhexanoyl-[acp] ⇌ H2O + (2E)-Hexenoyl-[acp]  (cytosol_0)

37. Hexanoyl-[acyl-carrier protein]:malonyl-CoA C-acyltransferase(decarboxylating, oxoacyl- and enoyl-reducing) (rxn05326_c0), EC 1.3.1.9, 2.3.1.86
   (2E)-Hexenoyl-[acp] + NADH + H+ → NAD + Hexanoyl-ACP  (cytosol_0)

38. (3R)-3-Hydroxybutanoyl-[acyl-carrier-protein] hydro-lyase (rxn05329_c0), EC 4.2.1.58
   (R)-3-Hydroxybutanoyl-[acyl-carrier protein] ⇌ H2O + But-2-enoyl-[acyl-carrier protein]  (cytosol_0)

39. Butyryl-[acyl-carrier protein]:malonyl-CoA C-acyltransferase(decarboxylating, oxoacyl- and enoyl-reducing) (rxn05322_c0), EC 1.3.1.9, 2.3.1.86
   But-2-enoyl-[acyl-carrier protein] + NADH + 2 H+ → NAD + Butyryl-ACP  (cytosol_0)